A KEGG organism pathway
Organism: Janthinobacterium sp. LM6 (Prokaryotes > Bacteria > Betaproteobacteria > Janthinobacterium)
The steps and any description are KEGG's general ones. This genome's genes are matched to them by orthology.

Reactions:
* Succinate + Quinone => Fumarate + Hydroquinone. Quinone + Succinate <=> Hydroquinone + Fumarate (R02164, EC 1.3.5.1). Catalysed by succinate dehydrogenase flavoprotein subunit: BZG29_21410; succinate dehydrogenase iron-sulfur subunit: sdhB (BZG29_21405); succinate dehydrogenase cytochrome b subunit: BZG29_21420; succinate dehydrogenase membrane anchor subunit: BZG29_21415.
* Ubiquinone + NADH + H+ => Ubiquinol + NAD+. Ubiquinone + NADH + H+ + 4 H+ <=> Ubiquinol + NAD+ + 4 H+ (R11945, EC 7.1.1.2). Catalysed by NADH-quinone oxidoreductase subunit A: BZG29_01525, BZG29_20710; NADH-quinone oxidoreductase subunit B: BZG29_20705; NADH-quinone oxidoreductase subunit C: BZG29_20700; NADH-quinone oxidoreductase subunit D: BZG29_20695; NADH-quinone oxidoreductase subunit E: BZG29_20690; NADH-quinone oxidoreductase subunit F: BZG29_20685; NADH-quinone oxidoreductase subunit G: BZG29_20680; NADH-quinone oxidoreductase subunit H: BZG29_20675; NADH-quinone oxidoreductase subunit I: BZG29_20670; NADH-quinone oxidoreductase subunit J: BZG29_20665; NADH-quinone oxidoreductase subunit K: BZG29_20660; NADH-quinone oxidoreductase subunit L: BZG29_20655; NADH-quinone oxidoreductase subunit M: BZG29_20650; NADH-quinone oxidoreductase subunit N: BZG29_20645.

Other genes on the map:
* BZG29_19240: FAD-dependent oxidoreductase [K03885; EC 1.6.5.9]
* BZG29_02570: ubiquinol-cytochrome c reductase iron-sulfur subunit [K00411; EC 7.1.1.8]
* BZG29_02565: cytochrome b [K00412]
* BZG29_02560: cytochrome c1 [K00413]
* BZG29_05410: protoheme IX farnesyltransferase [K02257; EC 2.5.1.141]
* BZG29_15685: cytochrome o ubiquinol oxidase subunit IV [K02300]
* BZG29_05385: cytochrome c oxidase subunit 3 [K02276; EC 7.1.1.9]
* BZG29_05370: cytochrome c oxidase subunit I [K02274; EC 7.1.1.9]
* BZG29_05365: cytochrome c oxidase subunit II [K02275; EC 7.1.1.9]
* BZG29_05375: cytochrome c oxidase assembly protein [K02258]
* BZG29_05405: heme A synthase [K02259; EC 1.17.99.9]
* BZG29_01160: cytochrome c oxidase, cbb3-type subunit I [K00404; EC 7.1.1.9]
* BZG29_01165: cytochrome-c oxidase, cbb3-type subunit II [K00405]
* BZG29_01170: cytochrome C oxidase Cbb3 [K00407]
* BZG29_01175: cytochrome-c oxidase, cbb3-type subunit III [K00406]
* BZG29_15690: cytochrome o ubiquinol oxidase subunit III [K02299]
* BZG29_15695: cytochrome o ubiquinol oxidase subunit I [K02298; EC 7.1.1.3]
* BZG29_15700: ubiquinol oxidase subunit II [K02297; EC 7.1.1.3]
* BZG29_19295: cytochrome ubiquinol oxidase subunit I [K00425; EC 7.1.1.7]
* BZG29_09195: cytochrome ubiquinol oxidase subunit I [K00425; EC 7.1.1.7]
* BZG29_12130: cytochrome d terminal oxidase subunit 1 [K00425; EC 7.1.1.7]
* BZG29_19290: cytochrome d ubiquinol oxidase subunit II [K00426; EC 7.1.1.7]
* BZG29_09190: cytochrome BD ubiquinol oxidase subunit II [K00426; EC 7.1.1.7]
* BZG29_12135: cytochrome d ubiquinol oxidase subunit II [K00426; EC 7.1.1.7]
* BZG29_12140: cyd operon protein YbgT [K00424; EC 7.1.1.7]
* BZG29_23610: cytochrome C' [K08738]
* BZG29_16290: cytochrome c family protein [K08738]
* BZG29_25790: cache type 2 domain-containing protein [K08738]
* BZG29_15285: histidine kinase [K08738]
* BZG29_01580: F0F1 ATP synthase subunit alpha [K02111; EC 7.1.2.2, 7.2.2.1]
* BZG29_01590: ATP synthase subunit beta [K02112; EC 7.1.2.2, 7.2.2.1]
* BZG29_01585: F0F1 ATP synthase subunit gamma [K02115]
* BZG29_01575: F0F1 ATP synthase subunit delta [K02113]
* BZG29_01595: F0F1 ATP synthase subunit epsilon [K02114]
* BZG29_01560: F0F1 ATP synthase subunit A [K02108]
* BZG29_01570: F0F1 ATP synthase subunit B [K02109]
* BZG29_01565: F0F1 ATP synthase subunit C [K02110]
* BZG29_09940: inorganic pyrophosphatase [K01507; EC 3.6.1.1]
* BZG29_10730: polyphosphate kinase 1 [K00937; EC 2.7.4.1]

Name of this pathway: Oxidative phosphorylation - Janthinobacterium sp. LM6
KEGG pathway jal00190
Class: Metabolism > Energy metabolism

Modules complete in this genome:
* Cytochrome c oxidase, cbb3-type (M00156)
* Cytochrome bd ubiquinol oxidase (M00153)
* NADH:quinone oxidoreductase, prokaryotes (M00144)
* Succinate dehydrogenase, prokaryotes (M00149)
* Cytochrome bc1 complex respiratory unit (M00151)
* Cytochrome c oxidase, prokaryotes (M00155)
* Cytochrome o ubiquinol oxidase (M00417)
* F-type ATPase, prokaryotes and chloroplasts (M00157)
